# Metabolic pathways - Methanosarcina siciliae C2J (part 3 of 5)
KEGG pathway msj01100
Organism: Methanosarcina siciliae C2J (Prokaryotes > Archaea > Methanobacteriota > Methanosarcina)
Genes are placed on KEGG's reference pathway by orthology. The organism may not use every step.

De novo purine biosynthesis, PRPP + glutamine => IMP (module M00048, partly present)
10) 1-(5'-Phosphoribosyl)-5-amino-4-imidazolecarboxamide <=> 1-(5'-Phosphoribosyl)-5-formamido-4-imidazolecarboxamide. 10-Formyltetrahydrofolate + 1-(5'-Phosphoribosyl)-5-amino-4-imidazolecarboxamide <=> Tetrahydrofolate + 1-(5'-Phosphoribosyl)-5-formamido-4-imidazolecarboxamide (R04560, EC 2.1.2.3). Catalysed by phosphoribosylaminoimidazolecarboxamide formyltransferase / IMP cyclohydrolase: MSSAC_3747. Alternatively: Formate + ATP + 1-(5'-Phosphoribosyl)-5-amino-4-imidazolecarboxamide <=> ADP + Orthophosphate + 1-(5'-Phosphoribosyl)-5-formamido-4-imidazolecarboxamide (R06975, EC 6.3.4.23). Catalysed by 5-formaminoimidazole-4-carboxamide-1-(beta)-D-ribofuranosyl 5'-monophosphate synthetase: MSSAC_0179, MSSAC_3519.
11) 1-(5'-Phosphoribosyl)-5-formamido-4-imidazolecarboxamide <=> IMP. IMP + H2O <=> 1-(5'-Phosphoribosyl)-5-formamido-4-imidazolecarboxamide (R01127, EC 3.5.4.10). Catalysed by phosphoribosylaminoimidazolecarboxamide formyltransferase / IMP cyclohydrolase: MSSAC_3747.

Reductive citrate cycle (Arnon-Buchanan cycle) (module M00173, partly present)
1) Acetyl-CoA <=> Pyruvate. 2 Reduced ferredoxin + Acetyl-CoA + CO2 + 2 H+ <=> 2 Oxidized ferredoxin + Pyruvate + CoA (R01196, EC 1.2.7.1, 1.2.7.11). Catalysed by pyruvate ferredoxin oxidoreductase alpha subunit: MSSAC_4352; pyruvate ferredoxin oxidoreductase beta subunit: MSSAC_2482, MSSAC_4351; pyruvate ferredoxin oxidoreductase delta subunit: MSSAC_4353; pyruvate ferredoxin oxidoreductase gamma subunit: MSSAC_4354; 2-oxoglutarate/2-oxoacid ferredoxin oxidoreductase subunit alpha: MSSAC_1786, MSSAC_2966; 2-oxoglutarate/2-oxoacid ferredoxin oxidoreductase subunit beta: MSSAC_1785, MSSAC_2965.
2) Pyruvate <=> Phosphoenolpyruvate. ATP + Pyruvate + H2O <=> AMP + Phosphoenolpyruvate + Orthophosphate (R00199, EC 2.7.9.2). Catalysed by pyruvate, water dikinase: MSSAC_1782, MSSAC_2352. Alternatively: ATP + Pyruvate + Orthophosphate <=> AMP + Phosphoenolpyruvate + Diphosphate (R00206, EC 2.7.9.1). Catalysed by pyruvate, orthophosphate dikinase: MSSAC_0536.
3) Phosphoenolpyruvate <=> Oxaloacetate. Reaction R00345 (MSSAC_3122), as in step 1 of module M00168.
* Alternative to steps 2-3: Pyruvate <=> Oxaloacetate. ATP + Pyruvate + HCO3- <=> ADP + Orthophosphate + Oxaloacetate (R00344, EC 6.4.1.1). Catalysed by pyruvate carboxylase subunit A: MSSAC_0611; pyruvate carboxylase subunit B: MSSAC_0610.
4) Oxaloacetate <=> (S)-Malate. Reaction R00342 (MSSAC_0757), as in step 2 of module M00168.
5) (S)-Malate <=> Fumarate. (S)-Malate <=> Fumarate + H2O (R01082, EC 4.2.1.2). Catalysed by fumarate hydratase subunit alpha: MSSAC_1705; fumarate hydratase subunit beta: MSSAC_1704.
6) Fumarate <=> Succinate. Reaction R02164 or R00402. No gene is listed for this step.
7) Succinate <=> Succinyl-CoA. Reaction R00405. No gene is listed for this step.
8) Succinyl-CoA <=> 2-Oxoglutarate. 2 Reduced ferredoxin + Succinyl-CoA + CO2 + 2 H+ <=> 2 Oxidized ferredoxin + 2-Oxoglutarate + CoA (R01197, EC 1.2.7.11, 1.2.7.3). Catalysed by 2-oxoglutarate/2-oxoacid ferredoxin oxidoreductase subunit alpha: MSSAC_1786, MSSAC_2966; 2-oxoglutarate/2-oxoacid ferredoxin oxidoreductase subunit beta: MSSAC_1785, MSSAC_2965.
9) 2-Oxoglutarate <=> Isocitrate. Reaction R00267. No gene is listed for this step.
10) Isocitrate <=> cis-Aconitate. Reaction R01900 (MSSAC_0234), as in step 2 of module M00010.
11) cis-Aconitate <=> Citrate. Reaction R01325 (MSSAC_0234), as in step 2 of module M00010.
12) Citrate <=> (3S)-Citryl-CoA. Reaction R01322. No gene is listed for this step.
13) (3S)-Citryl-CoA <=> Oxaloacetate + Acetyl-CoA. Reaction R00354. No gene is listed for this step.

Histidine biosynthesis, PRPP => histidine (module M00026, partly present)
1) 5-Phospho-alpha-D-ribose 1-diphosphate <=> 1-(5-Phospho-D-ribosyl)-ATP. 1-(5-Phospho-D-ribosyl)-ATP + Diphosphate <=> ATP + 5-Phospho-alpha-D-ribose 1-diphosphate (R01071, EC 2.4.2.17). Catalysed by ATP phosphoribosyltransferase: MSSAC_0207.
2) 1-(5-Phospho-D-ribosyl)-ATP <=> Phosphoribosyl-AMP. 1-(5-Phospho-D-ribosyl)-ATP + H2O <=> Phosphoribosyl-AMP + Diphosphate (R04035, EC 3.6.1.31). Catalysed by phosphoribosyl-ATP pyrophosphohydrolase: MSSAC_1395.
3) Phosphoribosyl-AMP <=> 5-(5-Phospho-D-ribosylaminoformimino)-1-(5-phosphoribosyl)-imidazole-4-carboxamide. Phosphoribosyl-AMP + H2O <=> 5-(5-Phospho-D-ribosylaminoformimino)-1-(5-phosphoribosyl)-imidazole-4-carboxamide (R04037, EC 3.5.4.19). Catalysed by phosphoribosyl-AMP cyclohydrolase: MSSAC_0832.
4) 5-(5-Phospho-D-ribosylaminoformimino)-1-(5-phosphoribosyl)-imidazole-4-carboxamide <=> N-(5'-Phospho-D-1'-ribulosylformimino)-5-amino-1-(5''-phospho-D-ribosyl)-4-imidazolecarboxamide (R04640, EC 5.3.1.16). Catalysed by phosphoribosylformimino-5-aminoimidazole carboxamide ribotide isomerase: MSSAC_0208, MSSAC_4116.
5) N-(5'-Phospho-D-1'-ribulosylformimino)-5-amino-1-(5''-phospho-D-ribosyl)-4-imidazolecarboxamide <=> D-erythro-1-(Imidazol-4-yl)glycerol 3-phosphate. N-(5'-Phospho-D-1'-ribulosylformimino)-5-amino-1-(5''-phospho-D-ribosyl)-4-imidazolecarboxamide + L-Glutamine <=> D-erythro-1-(Imidazol-4-yl)glycerol 3-phosphate + 1-(5'-Phosphoribosyl)-5-amino-4-imidazolecarboxamide + L-Glutamate (R04558, EC 4.3.2.10). Catalysed by imidazole glycerol-phosphate synthase subunit HisF: MSSAC_0471; imidazole glycerol-phosphate synthase subunit HisH: MSSAC_0842.
6) D-erythro-1-(Imidazol-4-yl)glycerol 3-phosphate <=> 3-(Imidazol-4-yl)-2-oxopropyl phosphate. D-erythro-1-(Imidazol-4-yl)glycerol 3-phosphate <=> 3-(Imidazol-4-yl)-2-oxopropyl phosphate + H2O (R03457, EC 4.2.1.19). Catalysed by imidazoleglycerol-phosphate dehydratase: MSSAC_0209.
7) 3-(Imidazol-4-yl)-2-oxopropyl phosphate <=> L-Histidinol phosphate. L-Histidinol phosphate + 2-Oxoglutarate <=> 3-(Imidazol-4-yl)-2-oxopropyl phosphate + L-Glutamate (R03243, EC 2.6.1.9). Catalysed by histidinol-phosphate aminotransferase: MSSAC_0096.
8) L-Histidinol phosphate <=> L-Histidinol. Reaction R03013. No gene is listed for this step.
9) L-Histidinol <=> L-Histidinal. L-Histidinol + NAD+ <=> L-Histidinal + NADH + H+ (R03012, EC 1.1.1.23). Catalysed by histidinol dehydrogenase: MSSAC_3235.
10) L-Histidinal <=> L-Histidine. L-Histidinal + H2O + NAD+ <=> L-Histidine + NADH + H+ (R01163, EC 1.1.1.23). Catalysed by histidinol dehydrogenase: MSSAC_3235.

Deoxyribonucleotide biosynthesis, ADP/GDP/CDP/UDP => dATP/dGTP/dCTP/dUTP (module M00053, partly present)
1) ADP <=> dADP. dADP + Thioredoxin disulfide + H2O <=> Thioredoxin + ADP (R02017, EC 1.17.4.1). Catalysed by ribonucleoside-diphosphate reductase alpha chain: MSSAC_1348.
2) dADP <=> dATP. ATP + dADP <=> ADP + dATP (R01137, EC 2.7.4.6). Catalysed by nucleoside-diphosphate kinase: MSSAC_2086.
3) New starting compound: GDP <=> dGDP. dGDP + Thioredoxin disulfide + H2O <=> GDP + Thioredoxin (R02019, EC 1.17.4.1). Catalysed by ribonucleoside-diphosphate reductase alpha chain: MSSAC_1348.
4) dGDP <=> dGTP. ATP + dGDP <=> ADP + dGTP (R01857, EC 2.7.4.6). Catalysed by nucleoside-diphosphate kinase: MSSAC_2086.
5) New starting compound: CDP <=> dCDP. dCDP + Thioredoxin disulfide + H2O <=> Thioredoxin + CDP (R02024, EC 1.17.4.1). Catalysed by ribonucleoside-diphosphate reductase alpha chain: MSSAC_1348.
6) dCDP <=> dCTP. ATP + dCDP <=> ADP + dCTP (R02326, EC 2.7.4.6). Catalysed by nucleoside-diphosphate kinase: MSSAC_2086.
7) New starting compound: UDP <=> dUDP. dUDP + Thioredoxin disulfide + H2O <=> Thioredoxin + UDP (R02018, EC 1.17.4.1). Catalysed by ribonucleoside-diphosphate reductase alpha chain: MSSAC_1348.
8) dUDP <=> dUTP. ATP + dUDP <=> ADP + dUTP (R02331, EC 2.7.4.6). Catalysed by nucleoside-diphosphate kinase: MSSAC_2086.

Reductive pentose phosphate cycle (Calvin cycle) (module M00165, partly present)
1) CO2 + D-Ribulose 1,5-bisphosphate <=> 3-Phospho-D-glycerate. D-Ribulose 1,5-bisphosphate + CO2 + H2O <=> 2 3-Phospho-D-glycerate (R00024, EC 4.1.1.39). Catalysed by ribulose-bisphosphate carboxylase large chain: MSSAC_4246.
2) 3-Phospho-D-glycerate <=> 3-Phospho-D-glyceroyl phosphate. Reaction R01512 (MSSAC_1783, MSSAC_3178), as in step 7 of module M00001.
3) 3-Phospho-D-glyceroyl phosphate <=> D-Glyceraldehyde 3-phosphate. Reaction R01061 (MSSAC_2557, MSSAC_3452), as in step 6 of module M00001. Alternatively: Reaction R01063 (MSSAC_2557, MSSAC_3452), as in step 6 of module M00001.
4) D-Glyceraldehyde 3-phosphate <=> Glycerone phosphate. Reaction R01015 (MSSAC_0047), as in step 5 of module M00001.
5) D-Glyceraldehyde 3-phosphate + Glycerone phosphate <=> D-Fructose 1,6-bisphosphate. Reaction R01068 (MSSAC_1781, MSSAC_3626, MSSAC_0062, MSSAC_0390), as in step 4 of module M00001.
6) D-Fructose 1,6-bisphosphate <=> D-Fructose 6-phosphate. D-Fructose 1,6-bisphosphate + H2O <=> D-Fructose 6-phosphate + Orthophosphate (R00762, EC 3.1.3.11). Catalysed by fructose-1,6-bisphosphatase II: MSSAC_1242.
7) D-Fructose 6-phosphate + D-Glyceraldehyde 3-phosphate <=> D-Erythrose 4-phosphate + D-Xylulose 5-phosphate. Reaction R01067. No gene is listed for this step.
8) D-Erythrose 4-phosphate + Glycerone phosphate <=> Sedoheptulose 1,7-bisphosphate. Reaction R01829. No gene is listed for this step.
9) From the product of step 7: D-Erythrose 4-phosphate + D-Fructose 6-phosphate <=> Sedoheptulose 7-phosphate + D-Glyceraldehyde 3-phosphate. Reaction R08575. No gene is listed for this step.
10) From the product of step 8: Sedoheptulose 1,7-bisphosphate <=> Sedoheptulose 7-phosphate. Reaction R01845. No gene is listed for this step.
11) Sedoheptulose 7-phosphate + D-Glyceraldehyde 3-phosphate <=> D-Ribose 5-phosphate + D-Xylulose 5-phosphate. Reaction R01641. No gene is listed for this step.
12) D-Ribose 5-phosphate <=> D-Ribulose 5-phosphate. Reaction R01056 (MSSAC_1525), as in step 3 of module M00580.
13) From the product of step 11: D-Xylulose 5-phosphate <=> D-Ribulose 5-phosphate. Reaction R01529. No gene is listed for this step.
14) D-Ribulose 5-phosphate <=> D-Ribulose 1,5-bisphosphate. Reaction R01523. No gene is listed for this step.

Lysine biosynthesis, DAP aminotransferase pathway, aspartate => lysine (module M00527, partly present)
1) L-Aspartate <=> 4-Phospho-L-aspartate. ATP + L-Aspartate <=> ADP + 4-Phospho-L-aspartate (R00480, EC 2.7.2.4). Catalysed by aspartate kinase: MSSAC_0109.
2) 4-Phospho-L-aspartate <=> L-Aspartate 4-semialdehyde. L-Aspartate 4-semialdehyde + Orthophosphate + NADP+ <=> 4-Phospho-L-aspartate + NADPH + H+ (R02291, EC 1.2.1.11). Catalysed by aspartate-semialdehyde dehydrogenase: MSSAC_0382.
3) L-Aspartate 4-semialdehyde <=> (2S,4S)-4-Hydroxy-2,3,4,5-tetrahydrodipicolinate. L-Aspartate 4-semialdehyde + Pyruvate <=> (2S,4S)-4-Hydroxy-2,3,4,5-tetrahydrodipicolinate + H2O (R10147, EC 4.3.3.7). Catalysed by 4-hydroxy-tetrahydrodipicolinate synthase: MSSAC_4215.
4) (2S,4S)-4-Hydroxy-2,3,4,5-tetrahydrodipicolinate <=> 2,3,4,5-Tetrahydrodipicolinate. 2,3,4,5-Tetrahydrodipicolinate + NAD+ + H2O <=> (2S,4S)-4-Hydroxy-2,3,4,5-tetrahydrodipicolinate + NADH + H+ (R04198, EC 1.17.1.8). Catalysed by 4-hydroxy-tetrahydrodipicolinate reductase: MSSAC_4216. Alternatively: 2,3,4,5-Tetrahydrodipicolinate + NADP+ + H2O <=> (2S,4S)-4-Hydroxy-2,3,4,5-tetrahydrodipicolinate + NADPH + H+ (R04199, EC 1.17.1.8). Catalysed by 4-hydroxy-tetrahydrodipicolinate reductase: MSSAC_4216.
5) 2,3,4,5-Tetrahydrodipicolinate <=> LL-2,6-Diaminoheptanedioate. LL-2,6-Diaminoheptanedioate + 2-Oxoglutarate <=> 2,3,4,5-Tetrahydrodipicolinate + L-Glutamate + H2O (R07613, EC 2.6.1.83). Catalysed by LL-diaminopimelate aminotransferase: MSSAC_3302.
6) LL-2,6-Diaminoheptanedioate <=> meso-2,6-Diaminoheptanedioate. Reaction R02735. No gene is listed for this step.
7) meso-2,6-Diaminoheptanedioate <=> L-Lysine. meso-2,6-Diaminoheptanedioate <=> L-Lysine + CO2 (R00451, EC 4.1.1.20). Catalysed by diaminopimelate decarboxylase: MSSAC_0672.

Heme biosynthesis, plants and bacteria, glutamate => heme (module M00121, partly present)
1) L-Glutamate <=> L-Glutamyl-tRNA(Glu). tRNA(Glu) + L-Glutamate + ATP <=> L-Glutamyl-tRNA(Glu) + Diphosphate + AMP (R05578, EC 6.1.1.17). Catalysed by glutamyl-tRNA synthetase: MSSAC_0519.
2) L-Glutamyl-tRNA(Glu) <=> (S)-4-Amino-5-oxopentanoate. L-Glutamyl-tRNA(Glu) + NADPH + H+ <=> (S)-4-Amino-5-oxopentanoate + tRNA(Glu) + NADP+ (R04109, EC 1.2.1.70). Catalysed by glutamyl-tRNA reductase: MSSAC_0511.
3) (S)-4-Amino-5-oxopentanoate <=> 5-Aminolevulinate. 5-Aminolevulinate <=> (S)-4-Amino-5-oxopentanoate (R02272, EC 5.4.3.8). Catalysed by glutamate-1-semialdehyde 2,1-aminomutase: MSSAC_0513.
4) 5-Aminolevulinate <=> Porphobilinogen. 2 5-Aminolevulinate <=> Porphobilinogen + 2 H2O (R00036, EC 4.2.1.24). Catalysed by porphobilinogen synthase: MSSAC_0512.
5) Porphobilinogen <=> Hydroxymethylbilane. 4 Porphobilinogen + H2O <=> Hydroxymethylbilane + 4 Ammonia (R00084, EC 2.5.1.61). Catalysed by hydroxymethylbilane synthase: MSSAC_0514.
6) Hydroxymethylbilane <=> Uroporphyrinogen III. Hydroxymethylbilane <=> Uroporphyrinogen III + H2O (R03165, EC 4.2.1.75). Catalysed by uroporphyrinogen-III synthase: MSSAC_3004.
7) Uroporphyrinogen III <=> Coproporphyrinogen III. Uroporphyrinogen III <=> Coproporphyrinogen III + 4 CO2 (R03197, EC 4.1.1.37). Catalysed by uroporphyrinogen decarboxylase: MSSAC_0779.
8) Coproporphyrinogen III <=> Protoporphyrinogen IX. Reaction R03220 or R06895. No gene is listed for this step.
9) Protoporphyrinogen IX <=> Protoporphyrin. Reaction R03222 or R09489 or R12605. No gene is listed for this step.
10) Protoporphyrin <=> Heme. Reaction R00310. No gene is listed for this step.

Cobalamin biosynthesis, aerobic, uroporphyrinogen III => precorrin 2 => cobyrinate a,c-diamide (module M00925, partly present)
1) Uroporphyrinogen III <=> Precorrin 2. Reaction R03194 (MSSAC_3005), as in step 1 of module M00924.
2) Precorrin 2 <=> Precorrin 3A. S-Adenosyl-L-methionine + Precorrin 2 <=> S-Adenosyl-L-homocysteine + Precorrin 3A + H+ (R03948, EC 2.1.1.130). Catalysed by precorrin-2/cobalt-factor-2 C20-methyltransferase: MSSAC_3822.
3) Precorrin 3A <=> Precorrin 3B. Reaction R05217. No gene is listed for this step.
4) Precorrin 3B <=> Precorrin 4. S-Adenosyl-L-methionine + Precorrin 3B <=> S-Adenosyl-L-homocysteine + Precorrin 4 (R05180, EC 2.1.1.131). Catalysed by precorrin-3B C17-methyltransferase / cobalt-factor III methyltransferase: MSSAC_3826.
5) Precorrin 4 <=> Precorrin 5. S-Adenosyl-L-methionine + Precorrin 4 <=> S-Adenosyl-L-homocysteine + Precorrin 5 (R05181, EC 2.1.1.133). Catalysed by precorrin-4/cobalt-precorrin-4 C11-methyltransferase: MSSAC_3823.
6) Precorrin 5 <=> Precorrin 6X. Reaction R05219. No gene is listed for this step.
7) Precorrin 6X <=> Precorrin 6Y. Reaction R05150. No gene is listed for this step.
8) Precorrin 6Y <=> Precorrin 8X. Reaction R05149. No gene is listed for this step.
9) Precorrin 8X <=> Hydrogenobyrinate (R05177, EC 5.4.99.61). Catalysed by precorrin-8X/cobalt-precorrin-8 methylmutase: MSSAC_3827.
10) Hydrogenobyrinate <=> Hydrogenobyrinate a,c diamide. Hydrogenobyrinate + 2 L-Glutamine + 2 ATP + 2 H2O <=> Hydrogenobyrinate a,c diamide + 2 Orthophosphate + 2 L-Glutamate + 2 ADP (R05224, EC 6.3.5.9). Catalysed by cobyrinic acid a,c-diamide synthase: MSSAC_0084.
11) Hydrogenobyrinate a,c diamide <=> Cob(II)yrinate a,c diamide. Hydrogenobyrinate a,c diamide + Cobalt ion + ATP + H2O <=> Cob(II)yrinate a,c diamide + Orthophosphate + ADP + H+ (R05227, EC 6.6.1.2). Catalysed by cobaltochelatase CobN: MSSAC_0348, MSSAC_0349, MSSAC_0350, MSSAC_0351, MSSAC_0804, MSSAC_0815.

NAD biosynthesis, aspartate => quinolinate => NAD (module M00115, partly present)
1) L-Aspartate <=> Iminoaspartate. L-Aspartate + NAD+ <=> Iminoaspartate + NADH + H+ (R07410, EC 1.4.1.21). Catalysed by aspartate dehydrogenase: MSSAC_0880. Alternatively: L-Aspartate + NADP+ <=> Iminoaspartate + NADPH + H+ (R07407, EC 1.4.1.21). Catalysed by aspartate dehydrogenase: MSSAC_0880.
2) Iminoaspartate <=> Quinolinate. Quinolinate + 2 H2O + Orthophosphate <=> Iminoaspartate + Glycerone phosphate (R04292, EC 2.5.1.72). Catalysed by quinolinate synthase: MSSAC_0881, MSSAC_1890.
3) Quinolinate <=> Nicotinate D-ribonucleotide. Nicotinate D-ribonucleotide + Diphosphate + CO2 <=> Quinolinate + 5-Phospho-alpha-D-ribose 1-diphosphate (R03348, EC 2.4.2.19). Catalysed by nicotinate-nucleotide pyrophosphorylase (carboxylating): MSSAC_0310, MSSAC_0877.
4) Nicotinate D-ribonucleotide <=> Deamino-NAD+. ATP + Nicotinate D-ribonucleotide <=> Diphosphate + Deamino-NAD+ (R03005, EC 2.7.7.1). Catalysed by nicotinamide-nucleotide adenylyltransferase: MSSAC_3541.
5) Deamino-NAD+ <=> NAD+. ATP + Deamino-NAD+ + Ammonia <=> AMP + Diphosphate + NAD+ (R00189, EC 6.3.1.5). Catalysed by NAD+ synthase: MSSAC_1147, MSSAC_3215.

Methionine biosynthesis, aspartate => homoserine => methionine (module M00017, partly present)
1) L-Aspartate <=> 4-Phospho-L-aspartate. Reaction R00480 (MSSAC_0109), as in step 1 of module M00527.
2) 4-Phospho-L-aspartate <=> L-Aspartate 4-semialdehyde. Reaction R02291 (MSSAC_0382), as in step 2 of module M00527.
3) L-Aspartate 4-semialdehyde <=> L-Homoserine. L-Homoserine + NAD+ <=> L-Aspartate 4-semialdehyde + NADH + H+ (R01773, EC 1.1.1.3). Catalysed by homoserine dehydrogenase: MSSAC_3088. Alternatively: L-Homoserine + NADP+ <=> L-Aspartate 4-semialdehyde + NADPH + H+ (R01775, EC 1.1.1.3). Catalysed by homoserine dehydrogenase: MSSAC_3088.
4) L-Homoserine <=> O-Succinyl-L-homoserine. Succinyl-CoA + L-Homoserine <=> CoA + O-Succinyl-L-homoserine (R01777, EC 2.3.1.46). Catalysed by homoserine O-acetyltransferase/O-succinyltransferase: MSSAC_1888.
5) O-Succinyl-L-homoserine <=> L-Cystathionine. Reaction R03260. No gene is listed for this step.
6) From the product of step 3: L-Homoserine <=> O-Phospho-L-homoserine. Reaction R01771. No gene is listed for this step.
7) O-Phospho-L-homoserine <=> L-Cystathionine. Reaction R13363. No gene is listed for this step.
8) L-Cystathionine <=> L-Homocysteine. Reaction R01286. No gene is listed for this step.
9) L-Homocysteine <=> L-Methionine. 5-Methyltetrahydropteroyltri-L-glutamate + L-Homocysteine <=> Tetrahydropteroyltri-L-glutamate + L-Methionine (R04405, EC 2.1.1.14). Catalysed by 5-methyltetrahydropteroyltriglutamate--homocysteine methyltransferase: MSSAC_3137, MSSAC_4365, MSSAC_4366.

Pyrimidine deoxyribonucleotide biosynthesis, UDP => dTTP (module M00938, partly present)
1) UDP <=> dUDP. Reaction R02018 (MSSAC_1348), as in step 7 of module M00053.
2) dUDP <=> dUTP. Reaction R02331 (MSSAC_2086), as in step 8 of module M00053.
3) dUTP <=> dUMP. dUTP + H2O <=> dUMP + Diphosphate (R02100, EC 3.6.1.23). Catalysed by dUTP diphosphatase: MSSAC_0391.
4) dUMP <=> dTMP. dUMP + 5,10-Methylenetetrahydrofolate <=> Dihydrofolate + dTMP (R02101, EC 2.1.1.45). Catalysed by thymidylate synthase: MSSAC_4258.
5) dTMP <=> dTDP. ATP + dTMP <=> ADP + dTDP (R02094, EC 2.7.4.9). Catalysed by dTMP kinase: MSSAC_4114.
6) dTDP <=> dTTP. ATP + dTDP <=> ADP + dTTP (R02093, EC 2.7.4.6). Catalysed by nucleoside-diphosphate kinase: MSSAC_2086.

Coenzyme A biosynthesis, archaea, 2-oxoisovalerate => 4-phosphopantoate => CoA (module M00914, partly present)
1) 3-Methyl-2-oxobutanoic acid <=> 2-Dehydropantoate. Reaction R01226. No gene is listed for this step.
2) 2-Dehydropantoate <=> (R)-Pantoate. Reaction R02472. No gene is listed for this step.
3) (R)-Pantoate <=> (R)-4-Phosphopantoate. ATP + (R)-Pantoate <=> ADP + (R)-4-Phosphopantoate (R09378, EC 2.7.1.169). Catalysed by pantoate kinase: MSSAC_1057.
4) (R)-4-Phosphopantoate <=> D-4'-Phosphopantothenate. ATP + (R)-4-Phosphopantoate + beta-Alanine <=> AMP + Diphosphate + D-4'-Phosphopantothenate (R09379, EC 6.3.2.36). Catalysed by 4-phosphopantoate---beta-alanine ligase: MSSAC_1058.
5) D-4'-Phosphopantothenate <=> (R)-4'-Phosphopantothenoyl-L-cysteine. CTP + D-4'-Phosphopantothenate + L-Cysteine <=> CMP + Diphosphate + (R)-4'-Phosphopantothenoyl-L-cysteine (R04231, EC 6.3.2.5). Catalysed by phosphopantothenoylcysteine decarboxylase / phosphopantothenate---cysteine ligase: MSSAC_1056.
6) (R)-4'-Phosphopantothenoyl-L-cysteine <=> Pantetheine 4'-phosphate. (R)-4'-Phosphopantothenoyl-L-cysteine <=> Pantetheine 4'-phosphate + CO2 (R03269, EC 4.1.1.36). Catalysed by phosphopantothenoylcysteine decarboxylase / phosphopantothenate---cysteine ligase: MSSAC_1056.
7) Pantetheine 4'-phosphate <=> Dephospho-CoA. ATP + Pantetheine 4'-phosphate <=> Diphosphate + Dephospho-CoA (R03035, EC 2.7.7.3). Catalysed by pantetheine-phosphate adenylyltransferase: MSSAC_3134.
8) Dephospho-CoA <=> CoA. GTP + Dephospho-CoA <=> GDP + CoA (R12608, EC 2.7.1.237). Catalysed by GTP-dependent dephospho-CoA kinase: MSSAC_3524.

Shikimate pathway, phosphoenolpyruvate + erythrose-4P => chorismate (module M00022, partly present)
1) Phosphoenolpyruvate + D-Erythrose 4-phosphate <=> 2-Dehydro-3-deoxy-D-arabino-heptonate 7-phosphate. Reaction R01826. No gene is listed for this step.
2) 2-Dehydro-3-deoxy-D-arabino-heptonate 7-phosphate <=> 3-Dehydroquinate. Reaction R03083. No gene is listed for this step.
3) 3-Dehydroquinate <=> 3-Dehydroshikimate. 3-Dehydroquinate <=> 3-Dehydroshikimate + H2O (R03084, EC 4.2.1.10). Catalysed by 3-dehydroquinate dehydratase I: MSSAC_0060.
4) 3-Dehydroshikimate <=> Shikimate. Shikimate + NADP+ <=> 3-Dehydroshikimate + NADPH + H+ (R02413, EC 1.1.1.25). Catalysed by shikimate dehydrogenase: MSSAC_0059.
5) Shikimate <=> Shikimate 3-phosphate. ATP + Shikimate <=> ADP + Shikimate 3-phosphate (R02412, EC 2.7.1.71). Catalysed by shikimate kinase: MSSAC_1185, MSSAC_1385.
6) Shikimate 3-phosphate <=> 5-O-(1-Carboxyvinyl)-3-phosphoshikimate. Phosphoenolpyruvate + Shikimate 3-phosphate <=> Orthophosphate + 5-O-(1-Carboxyvinyl)-3-phosphoshikimate (R03460, EC 2.5.1.19). Catalysed by 3-phosphoshikimate 1-carboxyvinyltransferase: MSSAC_4257.
7) 5-O-(1-Carboxyvinyl)-3-phosphoshikimate <=> Chorismate. 5-O-(1-Carboxyvinyl)-3-phosphoshikimate <=> Chorismate + Orthophosphate (R01714, EC 4.2.3.5). Catalysed by chorismate synthase: MSSAC_0479.

Riboflavin biosynthesis, fungi, GTP => riboflavin/FMN/FAD (module M00911, partly present)
1) GTP <=> 2,5-Diamino-6-(5-phospho-D-ribosylamino)pyrimidin-4(3H)-one. Reaction R00425. No gene is listed for this step.
2) 2,5-Diamino-6-(5-phospho-D-ribosylamino)pyrimidin-4(3H)-one => 2,5-Diamino-6-(5-phospho-D-ribitylamino)pyrimidin-4(3H)-one. 2,5-Diamino-6-(5-phospho-D-ribosylamino)pyrimidin-4(3H)-one + NADH + H+ <=> 2,5-Diamino-6-(5-phospho-D-ribitylamino)pyrimidin-4(3H)-one + NAD+ (R09375, EC 1.1.1.302). Catalysed by 2,5-diamino-6-(ribosylamino)-4(3H)-pyrimidinone 5'-phosphate reductase: MSSAC_3965, MSSAC_4059. Alternatively: 2,5-Diamino-6-(5-phospho-D-ribosylamino)pyrimidin-4(3H)-one + NADPH + H+ <=> 2,5-Diamino-6-(5-phospho-D-ribitylamino)pyrimidin-4(3H)-one + NADP+ (R09376, EC 1.1.1.302). Catalysed by 2,5-diamino-6-(ribosylamino)-4(3H)-pyrimidinone 5'-phosphate reductase: MSSAC_3965, MSSAC_4059.
3) 2,5-Diamino-6-(5-phospho-D-ribitylamino)pyrimidin-4(3H)-one <=> 5-Amino-6-(5'-phospho-D-ribitylamino)uracil. Reaction R09377. No gene is listed for this step.
4) 5-Amino-6-(5'-phospho-D-ribitylamino)uracil <=> 5-Amino-6-(1-D-ribitylamino)uracil. Reaction R07280. No gene is listed for this step.
5) New starting compound: D-Ribulose 5-phosphate <=> L-3,4-Dihydroxybutan-2-one 4-phosphate. D-Ribulose 5-phosphate <=> L-3,4-Dihydroxybutan-2-one 4-phosphate + Formate (R07281, EC 4.1.99.12). Catalysed by 3,4-dihydroxy 2-butanone 4-phosphate synthase: MSSAC_0477.
6) 5-Amino-6-(1-D-ribitylamino)uracil + L-3,4-Dihydroxybutan-2-one 4-phosphate <=> 6,7-Dimethyl-8-(D-ribityl)lumazine. 5-Amino-6-(1-D-ribitylamino)uracil + L-3,4-Dihydroxybutan-2-one 4-phosphate <=> 6,7-Dimethyl-8-(D-ribityl)lumazine + 2 H2O + Orthophosphate (R04457, EC 2.5.1.78). Catalysed by 6,7-dimethyl-8-ribityllumazine synthase: MSSAC_2174.
7) 6,7-Dimethyl-8-(D-ribityl)lumazine <=> Riboflavin. 2 6,7-Dimethyl-8-(D-ribityl)lumazine <=> Riboflavin + 5-Amino-6-(1-D-ribitylamino)uracil (R00066, EC 2.5.1.9). Catalysed by riboflavin synthase: MSSAC_2175.
8) Riboflavin <=> FMN. Reaction R00549. No gene is listed for this step.
9) FMN <=> FAD. ATP + FMN <=> Diphosphate + FAD (R00161, EC 2.7.7.2). Catalysed by FAD synthetase: MSSAC_2172.

Phenylalanine biosynthesis, chorismate => phenylpyruvate => phenylalanine (module M00024, partly present)
1) Chorismate <=> Prephenate (R01715, EC 5.4.99.5). Catalysed by chorismate mutase: MSSAC_1384.
2) Prephenate <=> Phenylpyruvate. Prephenate <=> Phenylpyruvate + H2O + CO2 (R01373, EC 4.2.1.51). Catalysed by prephenate dehydratase: MSSAC_2931.
3) Phenylpyruvate <=> L-Phenylalanine. L-Phenylalanine + 2-Oxoglutarate <=> Phenylpyruvate + L-Glutamate (R00694, EC 2.6.1.1, 2.6.1.9). Catalysed by aspartate aminotransferase: MSSAC_1391, MSSAC_2173; histidinol-phosphate aminotransferase: MSSAC_0096.

Tyrosine biosynthesis, chorismate => HPP => tyrosine (module M00025, partly present)
1) Chorismate <=> Prephenate. Reaction R01715 (MSSAC_1384), as in step 1 of module M00024.
2) Prephenate <=> 3-(4-Hydroxyphenyl)pyruvate. Prephenate + NAD+ <=> 3-(4-Hydroxyphenyl)pyruvate + CO2 + NADH + H+ (R01728, EC 1.3.1.12). Catalysed by prephenate dehydrogenase: MSSAC_0058.
3) 3-(4-Hydroxyphenyl)pyruvate <=> L-Tyrosine. L-Tyrosine + 2-Oxoglutarate <=> 3-(4-Hydroxyphenyl)pyruvate + L-Glutamate (R00734, EC 2.6.1.1, 2.6.1.9). Catalysed by aspartate aminotransferase: MSSAC_1391, MSSAC_2173; histidinol-phosphate aminotransferase: MSSAC_0096.

Guanine ribonucleotide biosynthesis, IMP => GDP,GTP (module M00050, partly present)
1) IMP <=> Xanthosine 5'-phosphate. Reaction R01130. No gene is listed for this step.
2) Xanthosine 5'-phosphate <=> GMP. ATP + Xanthosine 5'-phosphate + Ammonia <=> AMP + Diphosphate + GMP (R01230, EC 6.3.5.2). Catalysed by GMP synthase (glutamine-hydrolysing): MSSAC_0063, MSSAC_4287. Alternatively: ATP + Xanthosine 5'-phosphate + L-Glutamine + H2O <=> AMP + Diphosphate + GMP + L-Glutamate (R01231, EC 6.3.5.2). Catalysed by GMP synthase (glutamine-hydrolysing): MSSAC_0063, MSSAC_4287.
3) GMP <=> GDP. Reaction R00332. No gene is listed for this step.
4) GDP <=> GTP. ATP + GDP <=> ADP + GTP (R00330, EC 2.7.4.6). Catalysed by nucleoside-diphosphate kinase: MSSAC_2086.

C1-unit interconversion, prokaryotes (module M00140, partly present)
1) Tetrahydrofolate <=> 5,10-Methylenetetrahydrofolate. 5,10-Methylenetetrahydrofolate + Glycine + H2O <=> Tetrahydrofolate + L-Serine (R00945, EC 2.1.2.1). Catalysed by glycine hydroxymethyltransferase: MSSAC_3219.
2) 5,10-Methylenetetrahydrofolate <=> 5,10-Methenyltetrahydrofolate. 5,10-Methylenetetrahydrofolate + NADP+ <=> 5,10-Methenyltetrahydrofolate + NADPH (R01220, EC 1.5.1.5). Catalysed by methylenetetrahydrofolate dehydrogenase (NADP+) / methenyltetrahydrofolate cyclohydrolase: MSSAC_3220.
3) 5,10-Methenyltetrahydrofolate <=> 10-Formyltetrahydrofolate. 5,10-Methenyltetrahydrofolate + H2O <=> 10-Formyltetrahydrofolate + H+ (R01655, EC 3.5.4.9). Catalysed by methylenetetrahydrofolate dehydrogenase (NADP+) / methenyltetrahydrofolate cyclohydrolase: MSSAC_3220.
4) 10-Formyltetrahydrofolate <=> Tetrahydrofolate. Reaction R00943. No gene is listed for this step.

UDP-GalNAc biosynthesis, Fru-6P => UDP-GalNAc (module M01002, partly present)
1) D-Fructose 6-phosphate <=> D-Glucosamine 6-phosphate. Reaction R00768 (MSSAC_3284), as in step 1 of module M00909.
2) D-Glucosamine 6-phosphate <=> D-Galactosamine 6-phosphate. Reaction R12220. No gene is listed for this step.
3) D-Galactosamine 6-phosphate <=> alpha-D-Galactosamine 1-phosphate. Reaction R12221. No gene is listed for this step.
4) alpha-D-Galactosamine 1-phosphate <=> N-Acetyl-alpha-D-galactosamine 1-phosphate. Acetyl-CoA + alpha-D-Galactosamine 1-phosphate <=> CoA + N-Acetyl-alpha-D-galactosamine 1-phosphate (R12242, EC 2.3.1.276). Catalysed by UDP-N-acetylglucosamine diphosphorylase / glucose-1-phosphate thymidylyltransferase / UDP-N-acetylgalactosamine diphosphorylase / glucosamine-1-phosphate N-acetyltransferase / galactosamine-1-phosphate N-acetyltransferase: MSSAC_3286.
5) N-Acetyl-alpha-D-galactosamine 1-phosphate <=> UDP-N-acetyl-D-galactosamine. UTP + N-Acetyl-alpha-D-galactosamine 1-phosphate <=> Diphosphate + UDP-N-acetyl-D-galactosamine (R10183, EC 2.7.7.83). Catalysed by UDP-N-acetylglucosamine diphosphorylase / glucose-1-phosphate thymidylyltransferase / UDP-N-acetylgalactosamine diphosphorylase / glucosamine-1-phosphate N-acetyltransferase / galactosamine-1-phosphate N-acetyltransferase: MSSAC_3286.

Methionine degradation (module M00035, partly present)
1) L-Methionine <=> S-Adenosyl-L-methionine. Orthophosphate + Diphosphate + S-Adenosyl-L-methionine <=> ATP + L-Methionine + H2O (R00177, EC 2.5.1.6). Catalysed by S-adenosylmethionine synthetase: MSSAC_0206, MSSAC_0884.
2) S-Adenosyl-L-methionine <=> S-Adenosyl-L-homocysteine. S-Adenosyl-L-methionine + DNA cytosine <=> S-Adenosyl-L-homocysteine + 5-Methylcytosine in DNA (R04858, EC 2.1.1.37). Catalysed by DNA (cytosine-5)-methyltransferase 1: MSSAC_2704.
3) S-Adenosyl-L-homocysteine <=> L-Homocysteine. Reaction R00192. No gene is listed for this step.
4) L-Serine + L-Homocysteine <=> L-Cystathionine. Reaction R01290. No gene is listed for this step.
